De Novo Triacylglycerol Biosynthesis TG(8:0/a-25:0/a-21:0) (SMP0037503, PW038406)

Organism: Homo sapiens
Category: Metabolic

Summary:
A triglyceride (TG, triacylglycerol, TAG, or triacylglyceride) is an ester derived from glycerol and three fatty acids. Triglycerides are the main constituents of body fat in humans and other animals, as well as vegetable fat. They are also present in the blood to enable the bidirectional transference of adipose fat and blood glucose from the liver, and are a major component of human skin oils. (Wikipedia) De novo biosynthesis of triglycerides is also known as the phosphatidic acid pathway, and it is mainly associated with the liver and adipose tissue. All membrane-localized enzymes are coloured dark green in the image. First, dihydroxyacetone phosphate (or glycerone phosphate) from glycolysis is used by the cytosolic enzyme glycerol-3-phosphate dehydrogenase [NAD(+)] to synthesize sn-glycerol 3-phosphate. Second, the mitochondrial outer membrane enzyme glycerol-3-phosphate acyltransferase esterifies an acyl-group to the sn-1 position of sn-glycerol 3-phosphate to form 1-acyl-sn-glycerol 3-phosphate (lysophosphatidic acid or LPA). The next three steps are localized to the endoplasmic reticulum membrane. The enzyme 1-acyl-sn-glycerol-3-phosphate acyltransferase converts LPA into phosphatidic acid (1,2-diacyl-sn-glycerol 3-phosphate) by esterifying an acyl-group to the sn-2 position of the glycerol backbone. Next, magnesium-dependent phosphatidate phosphatase catalyzes the conversion of phosphatidic acid into diacylglycerol. Last, the enzyme diacylglycerol O-acyltransferase synthesizes triacylglycerol from diacylglycerol and a fatty acyl-CoA.

Reactions:
1. NADH + Dihydroxyacetone phosphate + Hydrogen Ion => NAD + Glycerol 3-phosphate; enzyme: Glycerol-3-phosphate dehydrogenase [NAD(+)], cytoplasmic (GPD1)
2. Octanoyl-CoA + Glycerol 3-phosphate => Coenzyme A + LPA(8:0/0:0); enzyme: Glycerol-3-phosphate acyltransferase 1, mitochondrial (GPAM)
3. LPA(8:0/0:0) + Anteisopentacosanoyl-CoA => Coenzyme A + PA(8:0/a-25:0); enzyme: 1-acyl-sn-glycerol-3-phosphate acyltransferase alpha (AGPAT1)
4. PA(8:0/a-25:0) + Water => DG(8:0/a-25:0/0:0) + Phosphate; enzyme: Phosphatidate phosphatase LPIN1 (LPIN1)
5. Anteisoheneicosanoyl-CoA + DG(8:0/a-25:0/0:0) => Coenzyme A + TG(8:0/a-25:0/a-21:0); enzyme: Diacylglycerol O-acyltransferase 1 (DGAT1)

Linked pathways:
Glycolysis via Dihydroxyacetone phosphate

Proteins:
Glycerol-3-phosphate acyltransferase 1, mitochondrial (GPAM, Q9HCL2); Glycerol-3-phosphate dehydrogenase [NAD(+)], cytoplasmic (GPD1, P21695); 1-acyl-sn-glycerol-3-phosphate acyltransferase alpha (AGPAT1, Q99943); Diacylglycerol O-acyltransferase 1 (DGAT1, O75907); Phosphatidate phosphatase LPIN1 (LPIN1, Q14693)

Metabolites:
Anteisoheneicosanoyl-CoA; Anteisopentacosanoyl-CoA; Coenzyme A; DG(8:0/a-25:0/0:0); Dihydroxyacetone phosphate; Glycerol 3-phosphate; Hydrogen Ion; LPA(8:0/0:0); NAD; NADH; Octanoyl-CoA; PA(8:0/a-25:0); Phosphate; TG(8:0/a-25:0/a-21:0); Water

References:
PMID 18238778, PMID 21873652, PMID 16214399, PMID 8944226, PMID 24549054, PMID 7772607, PMID 14702039, PMID 17974005